Starch and sucrose metabolism in an organism or community that the file does not name
Subsystem of SRR9274667.asm1 (Gibbons-Lab/2021_microbiome_course_data), a genome-scale metabolic model of an organism or community that the file does not name. It holds 10 reactions and 9 genes.
The model file names no subsystems; reactions are grouped by the subsystem or pathway that their identifiers have in BiGG, VMH, KEGG or MetaCyc, so a group may be only a fragment of its pathway.

1. Beta-glucosidase (BGLA), EC 3.2.1.21, 3.2.1.74
   Cellobiose + H2O <-> 2 D-Glucose  (cytosol)
   Genes: k141_136_105 or k141_311_56

2. Maltose 6  phosphate glucosidase (MAL6PG), EC 3.2.1.122
   H2O + Maltose 6'-phosphate <-> D-Glucose 6-phosphate + D-Glucose  (cytosol)

3. Beta-glucoside kinase (BGLK)
   ATP + Cellobiose + H2O -> ADP + D-Glucose 6-phosphate + D-Glucose + H+  (cytosol)
   Genes: k141_514_52

4. Glycogen synthase  ADPGlc   4 units (GLCS3_1)
   4 ADPglucose -> 4 ADP + Glycogen 4 units linear glucan + 4 H+  (cytosol)

5. 1 4 alpha glucan branching enzyme  glyg4n   bglyg4n (GLBRAN3)
   Glycogen 4 units linear glucan -> Branching glycogen 4 units  (cytosol)

6. Glycogen debranching enzyme  bglyg4n   glyg4n (GLDBRAN3)
   Branching glycogen 4 units -> Glycogen 4 units linear glucan  (cytosol)
   Genes: k141_292_1

7. Isoamylase (ISOAML)
   Branching glycogen 4 units + H2O -> Maltotetraose  (cytosol)
   Genes: k141_292_1

8. Alpha glucosidase (MALT), EC 3.2.1.20
   H2O + Maltose -> 2 D-Glucose  (cytosol)
   Genes: k141_232_55 or k141_292_2 or k141_567_27

9. Maltose phosphorylase (MPL), EC 2.4.1.8
   Maltose + Phosphate -> Beta D Glucose 1 phosphate + D-Glucose  (cytosol)
   Genes: k141_292_10

10. PGMT_2
   Beta D Glucose 1 phosphate -> D-Glucose 6-phosphate  (cytosol)
   Genes: k141_488_47